One subsystem of Psychrobacter_sp__S18_bc14__testmultiplegenomes_RAST_fbamodel_SEED_model (TheMEMOLab/SalmonMicrobialGenomeAtlas_SMGA), a genome-scale metabolic model of Psychrobacter sp.: 6 reactions and 5 genes.
The model file names no subsystems; reactions are grouped by the subsystem or pathway that their identifiers have in BiGG, VMH, KEGG or MetaCyc, so a group may be only a fragment of its pathway.

1. D-Fructose-1,6-bisphosphate 1-phosphohydrolase, EC 3.1.3.11
   H2O + D-fructose-1,6-bisphosphate → Phosphate + D-fructose-6-phosphate  (cytosol_0)
   Genes: Psychrobacter_sp._S18_bc14__testmultiplegenomes.RAST.CDS.3174

2. ATP:D-fructose-6-phosphate 1-phosphotransferase, EC 2.7.1.11
   D-fructose-6-phosphate + ATP → H+ + ADP + D-fructose-1,6-bisphosphate  (cytosol_0)
   Genes: unknown gene

3. D fructose 1 6 bisphosphate D glyceraldehyde 3 phosphate lyase glycerone phosphate forming, EC 4.1.2.13
   D-fructose-1,6-bisphosphate ⇌ Glycerone-phosphate + Glyceraldehyde3-phosphate  (cytosol_0)
   Genes: Psychrobacter_sp._S18_bc14__testmultiplegenomes.RAST.CDS.3501 or Psychrobacter_sp._S18_bc14__testmultiplegenomes.RAST.CDS.2470

4. S-(hydroxymethyl)glutathione dehydrogenase, EC 1.-.-.-, 1.1.1.284
   NAD + S-(Hydroxymethyl)glutathione ⇌ NADH + H+ + S-Formylglutathione  (cytosol_0)
   Genes: Psychrobacter_sp._S18_bc14__testmultiplegenomes.RAST.CDS.1573

5. S-Formylglutathione hydrolase, EC 3.1.2.12
   H2O + S-Formylglutathione ⇌ GSH + Formate + H+  (cytosol_0)
   Genes: Psychrobacter_sp._S18_bc14__testmultiplegenomes.RAST.CDS.1648

6. S-(hydroxymethyl)glutathione synthase, EC 4.4.1.22
   GSH + Formaldehyde ⇌ S-(Hydroxymethyl)glutathione  (cytosol_0)
   Genes: unknown gene

Subsystem: Methane metabolism